364410.3 (emmamglass/ProbioticsAndWomensHealth): Caffeine metabolism
Organism: Granulibacter bethesdensis
8 reactions and 1 gene.
The model file names no subsystems; reactions are grouped by the subsystem or pathway that their identifiers have in BiGG, VMH, KEGG or MetaCyc, so a group may be only a fragment of its pathway.

1. rxn07760 (rxn07760_c), EC 1.13.12.-
   1-Methylxanthine + NADPH + O2 + H+ → H2O + NADP + Formaldehyde + XAN  (cytosol)
   Genes: ag:AFD03116

2. rxn07746 (rxn07746_c), EC 1.13.12.-
   Caffeine + NADPH + O2 + H+ → Theobromine + H2O + NADP + Formaldehyde  (cytosol)
   Genes: ag:AFD03116

3. rxn07763 (rxn07763_c), EC 1.13.12.-
   Theophylline + NADH + O2 + H+ → 3-Methylxanthine + H2O + NAD + Formaldehyde  (cytosol)
   Genes: ag:AFD03116

4. rxn07745 (rxn07745_c), EC 1.13.12.-, 1.14.13.178
   NADH + O2 + H+ + Caffeine → H2O + NAD + Formaldehyde + Theobromine  (cytosol)
   Genes: ag:AFD03116

5. rxn07764 (rxn07764_c), EC 1.13.12.-
   NADPH + O2 + H+ + Theophylline → H2O + NADP + Formaldehyde + 3-Methylxanthine  (cytosol)
   Genes: ag:AFD03116

6. rxn07747 (rxn07747_c), EC 1.13.12.-
   Paraxanthine + NADH + O2 + H+ → 7-Methylxanthine + H2O + NAD + Formaldehyde  (cytosol)
   Genes: ag:AFD03116

7. rxn07759 (rxn07759_c), EC 1.13.12.-
   NADH + O2 + H+ + 1-Methylxanthine → H2O + NAD + Formaldehyde + XAN  (cytosol)
   Genes: ag:AFD03116

8. rxn07748 (rxn07748_c), EC 1.13.12.-
   NADPH + O2 + H+ + Paraxanthine → H2O + NADP + Formaldehyde + 7-Methylxanthine  (cytosol)
   Genes: ag:AFD03116